Fusarium_graminearum_carvefungi_52biomass_shared_interface (JorgeAEP/JorgeEspejel_MasterThesis): Histidine metabolism
Organism: Fusarium graminearum
7 reactions and 6 genes.
The model file names no subsystems; reactions are grouped by the subsystem or pathway that their identifiers have in BiGG, VMH, KEGG or MetaCyc, so a group may be only a fragment of its pathway.

reaction | equation | compartment | EC | gene rule | PMID
1-(5-phospho-D-ribosyl)-ATP:diphosphate phospho-D-ribosyl-transferase (2.4.2.17) | ATP(4-) + 5-O-phosphonato-alpha-D-ribofuranosyl diphosphate(5-) => diphosphate(3-) + 1-(5-phospho-beta-D-ribosyl)-ATP(6-) | cytosol | 2.4.2.17 | XP_011317156.1 | -
Phosphoribosyl-ATP pyrophosphohydrolase (3.6.1.31) | H2O + 1-(5-phospho-beta-D-ribosyl)-ATP(6-) => H+ + diphosphate(3-) + 1-(5-phosphonato-beta-D-ribosyl)-5'-AMP(4-) | cytosol | 3.6.1.31 | XP_011316592.1 | -
1-(5-phospho-D-ribosyl)-AMP 1.6-hydrolase (3.5.4.19) | H2O + 1-(5-phosphonato-beta-D-ribosyl)-5'-AMP(4-) => 1-(5-phospho-beta-D-ribosyl)-5-[(5-phospho-beta-D-ribosylamino)methylideneamino]imidazole-4-carboxamide(4-) | cytosol | 3.5.4.19 | XP_011316592.1 | -
N-(5'-phospho-D-ribosylformimino)-5-amino-1- (5''-phospho-D-ribosyl)-4-imidazolecarboxamide ketol-isomerase (5.3.1.16) | 1-(5-phospho-beta-D-ribosyl)-5-[(5-phospho-beta-D-ribosylamino)methylideneamino]imidazole-4-carboxamide(4-) => 5-[(5-phospho-1-deoxy-D-ribulos-1-ylimino)methylamino]-1-(5-phospho-beta-D-ribosyl)imidazole-4-carboxamide(4-) | cytosol | 5.3.1.16 | FGSG_07313 | -
D-erythro-1-(Imidazol-4-yl)glycerol 3-phosphate hydro-lyase (4.2.1.19) | D-erythro-1-(imidazol-4-yl)glycerol 3-phosphate(2-) => H2O + 3-(imidazol-4-yl)-2-oxopropyl phosphate(2-) | cytosol | 4.2.1.19 | XP_011324717.1 | -
5-Amino-2-oxopentanoate:2-oxoglutarate aminotransferase (2.6.1.9) | L-glutamate + 3-(imidazol-4-yl)-2-oxopropyl phosphate(2-) => 2-oxoglutarate + L-histidinol phosphate(1-) | cytosol | 2.6.1.9 | XP_011328060.1 | -
L-histidinol-phosphate phosphohydrolase (3.1.3.15) | H2O + L-histidinol phosphate(1-) => L-histidinol(1+) + phosphate | cytosol | 3.1.3.15 | FGSG_05635 | -

Genes: XP_011317156.1, XP_011328060.1, FGSG_05635, XP_011316592.1, XP_011324717.1, FGSG_07313